Biotin metabolism in Prevotella sp. CAG:1185 (metagenomic species pangenome msp_0789)
Subsystem of Gut microbiome atlas model msp_0789, a genome-scale metabolic model of Prevotella sp. CAG:1185 (metagenomic species pangenome msp_0789). It holds 4 reactions.
The model file names no subsystems; reactions are grouped by the subsystem or pathway that their identifiers have in BiGG, VMH, KEGG or MetaCyc, so a group may be only a fragment of its pathway.

1. Biotin:CoA ligase (AMP-forming) (rxn00792), EC 6.2.1.11, 6.3.4.9, 6.3.4.10, 6.3.4.11, 6.3.4.15
   PPi + Biotinyl-5-AMP -> ATP + H+ + BIOT  (cytosol)

2. 6-Carboxyhyxanoate:CoA ligase (AMP-forming) (rxn02296), EC 6.2.1.14
   ATP + CoA + H+ + Pimelate -> PPi + AMP + Pimeloyl-CoA  (cytosol)

3. 6-Carboxyhexanoyl-CoA:L-alanine C-carboxyhexanoyltransferase (rxn02297), EC 2.3.1.47
   L-Alanine + H+ + Pimeloyl-CoA -> CoA + CO2 + 8-Amino-7-oxononanoate  (cytosol)

4. Biotinyl-5'-AMP:apo-[carboxylase] ligase (AMP-forming) (rxn06864), EC 6.3.4.9, 6.3.4.10, 6.3.4.11, 6.3.4.15
   Biotinyl-5-AMP + Apo-[carboxylase] -> AMP + Holo-[carboxylase]  (cytosol)